One subsystem of HS (PaulineGHG/aucomana), a genome-scale metabolic model of an organism or community that the file does not name: 3 reactions and 8 genes.

1. D-deoxyribose 1,5-phosphomutase
   2-deoxy-α-D-ribose 1-phosphate <=> 2-deoxy-D-ribose 5-phosphate  (cytosol)
   Genes: (EcHS_A3575) or (EcHS_A4618)

2. deoxyribose-phosphate aldolase
   2-deoxy-D-ribose 5-phosphate <=> acetaldehyde + D-glyceraldehyde 3-phosphate  (cytosol)
   Genes: (EcHS_A4616) or (EcHS_A4617) or (EcHS_A4105)

3. acetaldehyde dehydrogenase
   acetaldehyde + coenzyme A + NAD+ <=> acetyl-CoA + NADH + H+  (cytosol)
   Genes: (EcHS_A1350) or (EcHS_A0415) or (EcHS_A2584)

Genes: EcHS_A1350, EcHS_A0415, EcHS_A2584, EcHS_A3575, EcHS_A4618, EcHS_A4616, EcHS_A4617, EcHS_A4105

Subsystem: 2'-deoxy-alpha-D-ribose 1-phosphate degradation